sulfur assimilation in an organism or community that the file does not name
Subsystem of Model Exported from COBRA Toolbox (emilpaulitz/PCM), a genome-scale metabolic model of an organism or community that the file does not name. It holds 7 reactions and 7 genes.

1. APS reductase, EC 1.8.4.9
   2 Glutathione + Adenosine 5-phosphosulfate → Adenosine 5-monophosphate + 2 H+, proton + Sulfite + Glutathione disulfide  (chloroplast)
   Genes: ATSus_1_1G54850
   KEGG R05717

2. ATP sulfurylase, EC 2.7.7.4
   Adenosine 5-triphosphate + H+, proton + Sulfate → Diphosphate, Pyrophosphate + Adenosine 5-phosphosulfate  (chloroplast)
   Genes: ATSus_1_3G32120
   KEGG R00529

3. APS reductase, EC 1.8.4.9
   2 Glutathione + Adenosine 5-phosphosulfate → Adenosine 5-monophosphate + 2 H+, proton + Sulfite + Glutathione disulfide  (chloroplast)
   Genes: ATSus_1_4G14730
   KEGG R05717

4. ATP sulfurylase, EC 2.7.7.4
   Adenosine 5-triphosphate + H+, proton + Sulfate → Diphosphate, Pyrophosphate + Adenosine 5-phosphosulfate  (chloroplast)
   Genes: ATSus_1_4G21800
   KEGG R00529

5. APS reductase, EC 1.8.4.9
   2 Glutathione + Adenosine 5-phosphosulfate → Adenosine 5-monophosphate + 2 H+, proton + Sulfite + Glutathione disulfide  (chloroplast)
   Genes: ATSus_1_4G29160
   KEGG R05717

6. ATP sulfurylase, EC 2.7.7.4
   Adenosine 5-triphosphate + H+, proton + Sulfate → Diphosphate, Pyrophosphate + Adenosine 5-phosphosulfate  (chloroplast)
   Genes: ATSus_1_5G42900
   KEGG R00529

7. SO3 reductase, EC 1.8.7.1
   7 H+, proton + Sulfite + 6 Reduced ferredoxin → 3 H2O, water + 6 Oxidized ferredoxin + Hydrosulfide  (chloroplast)
   Genes: ATSus_1_5G13400
   KEGG R00859

Genes: ATSus_1_1G54850, ATSus_1_4G14730, ATSus_1_4G29160, ATSus_1_3G32120, ATSus_1_4G21800, ATSus_1_5G42900, ATSus_1_5G13400